Histidine metabolism in an organism or community that the file does not name
Subsystem of AAA028P02 (celawson87/reverseEcology), a genome-scale metabolic model of an organism or community that the file does not name. It holds 6 reactions and 6 genes.
The model file names no subsystems; reactions are grouped by the subsystem or pathway that their identifiers have in BiGG, VMH, KEGG or MetaCyc, so a group may be only a fragment of its pathway.

1. Imidazole acetaldehyde:NAD+ oxidoreductase (rxn02853_c), EC 1.2.1.3
   H2O + NAD + Imidazole acetaldehyde => NADH + 2 H+ + 4-Imidazoleacetate  (cytosol)
   Genes: AAA028P02_CDS_1714

2. N-(5'-Phospho-D-ribosylformimino)-5-amino-1- (rxn03175_c), EC 5.3.1.16
   phosphoribosylformiminoaicar-phosphate <=> phosphoribulosylformimino-AICAR-phosphate  (cytosol)
   Genes: AAA028P02_CDS_1673

3. 4-imidazolone-5-propanoate amidohydrolase (rxn01642_c), EC 3.5.2.7
   H2O + 4-Imidazolone-5-propanoate => N-Formimino-L-glutamate  (cytosol)
   Genes: AAA028P02_CDS_1921

4. N-Formimino-L-glutamate formiminohydrolase (rxn01639_c), EC 3.5.3.8
   L-Glutamate + Formamide => H2O + N-Formimino-L-glutamate  (cytosol)
   Genes: AAA028P02_CDS_1923

5. 4,5-Dihydro-4-oxo-5-imidazolepropanoate hydro-lyase (rxn02085_c), EC 4.2.1.49
   4-Imidazolone-5-propanoate <=> H2O + Urocanate  (cytosol)
   Genes: AAA028P02_CDS_1922

6. L-Histidine ammonia-lyase (rxn00867_c), EC 4.3.1.3
   L-Histidine => NH3 + Urocanate  (cytosol)
   Genes: AAA028P02_CDS_1920